A KEGG organism pathway
Organism: Bradyrhizobium sp. 62B (Prokaryotes > Bacteria > Alphaproteobacteria > Bradyrhizobium)
Projected from a reference pathway through KEGG orthologs, so not all of it need apply to this organism.
Only part of this genome's gene assignments is listed here.

## Reactions
Glycerone phosphate => D-Glyceraldehyde 3-phosphate. D-Glyceraldehyde 3-phosphate <=> Glycerone phosphate (R01015, EC 5.3.1.1). Catalysed by triosephosphate isomerase (TIM): tpiA (ML401_14955).

Name of this pathway: Inositol phosphate metabolism - Bradyrhizobium sp. 62B
KEGG pathway bray00562
Class: Metabolism > Carbohydrate metabolism
